Starch and sucrose metabolism in Lactobacillus johnsonii
Subsystem of Lactobacillus johnsonii strain 117d (Tjmoutinho/Lactobacillus), a genome-scale metabolic model of Lactobacillus johnsonii. It holds 9 reactions and 7 genes.
The model file names no subsystems; reactions are grouped by the subsystem or pathway that their identifiers have in BiGG, VMH, KEGG or MetaCyc, so a group may be only a fragment of its pathway.

- Phosphate + TRHL <-> D-Glucose + beta-D-Glucose 1-phosphate in the cytosol. alpha,alpha-Trehalose:orthophosphate beta-D-glucosyltransferase (EC 2.4.1.64), encoded by 33959_._334_._peg_._738.
- Phosphate + Maltose <-> D-Glucose + beta-D-Glucose 1-phosphate in the cytosol. Maltose:phosphate 1-beta-D-glucosyltransferase (EC 2.4.1.8), encoded by 33959_._334_._peg_._738.
- H2O + Amylotriose <-> D-Glucose + Maltose in the cytosol. Maltodextrin glucosidase (maltotriose) (EC 2.4.1.8, 3.2.1.20), encoded by 33959_._334_._peg_._740.
- H2O + Maltose -> 2 D-Glucose in the cytosol. maltose glucohydrolase (EC 3.2.1.20), encoded by 33959_._334_._peg_._740 or 33959_._334_._peg_._1368.
- beta-D-Glucose 1-phosphate <-> beta-D-Glucose 6-phosphate in the cytosol. beta-D-Glucose 1-phosphate 1,6-phosphomutase (EC 5.4.2.6), encoded by 33959_._334_._peg_._737 or 33959_._334_._peg_._737.
- H2O + CELB -> 2 beta-D-Glucose in the cytosol. cellobiose glucohydrolase (EC 3.2.1.21), encoded by 33959_._334_._peg_._321.
- H+ + Glucose-1-phosphate + 1,3-Bisphospho-D-glycerate <-> 3-Phosphoglycerate + alpha-D-glucose-1,6-biphosphate in the cytosol. 3-phospho-D-glyceroyl-phosphate:alpha-D-glucose-1-phosphate 6-phosphotransferase (EC 2.7.1.106), encoded by 33959_._334_._peg_._1171.
- H2O + maltose-6-phosphate -> D-Glucose + D-glucose-6-phosphate in the cytosol. Maltose-6'-phosphate 6-phosphoglucohydrolase (EC 3.2.1.122), encoded by 33959_._334_._peg_._1791.
- H2O + CELB -> 2 D-Glucose in the cytosol. cellobiose glucohydrolase (EC 3.2.1.21, 3.2.1.74), encoded by 33959_._334_._peg_._321.

Genes: 33959_._334_._peg_._740, 33959_._334_._peg_._1368, 33959_._334_._peg_._738, 33959_._334_._peg_._321, 33959_._334_._peg_._1171, 33959_._334_._peg_._737, 33959_._334_._peg_._1791